Carprolactam degradation in Ralstonia pseudosolanacearum GMI1000
Subsystem of Draft network from reut st, a genome-scale metabolic model of Ralstonia pseudosolanacearum GMI1000. It holds 6 reactions and 8 genes.
The model file names no subsystems; reactions are grouped by the subsystem or pathway that their identifiers have in BiGG, VMH, KEGG or MetaCyc, so a group may be only a fragment of its pathway.

1. cyclohexanone monooxygenase, EC 1.14.13.22
   Oxygen + H + Nicotinamide adenine dinucleotide phosphate _reduced + 2 Hydroxycyclohexan 1 one → 1 Oxa 2 oxo 3 hydroxycycloheptane + H2O + Nicotinamide adenine dinucleotide phosphate  (cytosol)
   Genes: no_ortholog

2. cyclohexanone monooxygenase, EC 1.14.13.22
   Oxygen + H + Cyclohexanone + Nicotinamide adenine dinucleotide phosphate _reduced ⇌ 6_Hexanolide + H2O + Nicotinamide adenine dinucleotide phosphate  (cytosol)
   Genes: no_ortholog

3. gluconolactonase, EC 3.1.1.17
   6_Hexanolide + H2O → 6 Hydroxyhexanoic acid + H  (cytosol)
   Genes: (RSp0824) or (no_ortholog)

4. Hydrolase, EC 3.5.1.-
   N_Cyclohexylformamide + H2O → Formate + Cyclohexylamine  (cytosol)
   Genes: (RSc1318) or (RSc0428) or (no_ortholog)

5. adipate-CoA ligase, EC 6.2.1.-
   Adipate + Coenzyme_A + ATP → H + Diphosphate + AMP + Adipyl_CoA  (cytosol)
   Genes: (RSc1749) or (RSc0780) or (RSc0432) or (no_ortholog)

6. acyl-CoA dehydrogenase, EC 1.3.99.-
   FAD + H + Adipyl_CoA → 5 Carboxy 2 pentenoyl CoA + FADH2  (cytosol)
   Genes: RSp0687

Genes: no_ortholog, RSp0824, RSc1318, RSc0428, RSc1749, RSc0780, RSc0432, RSp0687